Biosynthesis of secondary metabolites - Escherichia coli O25b:K100:H4-ST131 EC958 (UPEC) (part 3 of 3)
KEGG pathway ecos01110
Organism: Escherichia coli O25b:K100:H4-ST131 EC958 (UPEC) (Prokaryotes > Bacteria > Enterobacteria > Escherichia)
Genes are placed on KEGG's reference pathway by orthology. The organism may not use every step.

[Further reactions]
  sn-Glycerol 3-phosphate <=> Glycerone phosphate. sn-Glycerol 3-phosphate + NAD+ <=> Glycerone phosphate + NADH + H+ (R00842, EC 1.1.1.94). Catalysed by glycerol-3-phosphate dehydrogenase (NAD(P)+): gpsA (EC958_4016).
  sn-Glycerol 3-phosphate <=> Glycerone phosphate. sn-Glycerol 3-phosphate + NADP+ <=> Glycerone phosphate + NADPH + H+ (R00844, EC 1.1.1.94). Catalysed by glycerol-3-phosphate dehydrogenase (NAD(P)+): gpsA.
  sn-Glycerol 3-phosphate <=> Glycerone phosphate. sn-Glycerol 3-phosphate + FAD <=> Glycerone phosphate + FADH2 (R00848, EC 1.1.5.3). Catalysed by glycerol-3-phosphate dehydrogenase: glpA (EC958_2577), glpD (EC958_3818); glycerol-3-phosphate dehydrogenase subunit B: glpB (EC958_2578); glycerol-3-phosphate dehydrogenase subunit C: glpC (EC958_2579).
  sn-Glycerol 3-phosphate <=> 1-Acyl-sn-glycerol 3-phosphate. sn-Glycerol 3-phosphate + Acyl-CoA <=> 1-Acyl-sn-glycerol 3-phosphate + CoA (R00851, EC 2.3.1.15). Catalysed by glycerol-3-phosphate O-acyltransferase: plsB (EC958_4497).
  sn-Glycerol 3-phosphate <=> 1-Acyl-sn-glycerol 3-phosphate. Acyl phosphate + sn-Glycerol 3-phosphate <=> 1-Acyl-sn-glycerol 3-phosphate + Orthophosphate (R12241, EC 2.3.1.275). Catalysed by acyl phosphate:glycerol-3-phosphate acyltransferase: ygiH (EC958_3464).
  D-Ribulose 5-phosphate <=> D-Xylulose 5-phosphate (R01529, EC 5.1.3.1). Catalysed by ribulose-phosphate 3-epimerase: EC958_3777.
  2-Polyprenyl-6-methoxyphenol <=> 2-Polyprenyl-6-methoxy-1,4-benzoquinone. 2-Polyprenyl-6-methoxyphenol + Oxygen <=> 2-Polyprenyl-6-methoxy-1,4-benzoquinone + H2O (R08773, EC 1.14.13.-). Catalysed by 2-octaprenyl-6-methoxyphenol hydroxylase: ubiH.
  2-Polyprenyl-6-methoxy-1,4-benzoquinone <=> 2-Polyprenyl-3-methyl-6-methoxy-1,4-benzoquinone. 2-Polyprenyl-6-methoxy-1,4-benzoquinone + S-Adenosyl-L-methionine <=> 2-Polyprenyl-3-methyl-6-methoxy-1,4-benzoquinone + S-Adenosyl-L-homocysteine (R08774). Catalysed by demethylmenaquinone methyltransferase / 2-methoxy-6-polyprenyl-1,4-benzoquinol methylase: ubiE.
  2-Polyprenyl-3-methyl-6-methoxy-1,4-benzoquinone <=> 2-Polyprenyl-3-methyl-5-hydroxy-6-methoxy-1,4-benzoquinone. 2-Polyprenyl-3-methyl-6-methoxy-1,4-benzoquinone + Reduced acceptor + Oxygen <=> 2-Polyprenyl-3-methyl-5-hydroxy-6-methoxy-1,4-benzoquinone + Acceptor + H2O (R08775, EC 1.14.13.-). Catalysed by 3-demethoxyubiquinol 3-hydroxylase: yleB.
  D-Fructose 6-phosphate <=> D-Fructose 1,6-bisphosphate. ATP + D-Fructose 6-phosphate <=> ADP + D-Fructose 1,6-bisphosphate (R00756, EC 2.7.1.11). Catalysed by 6-phosphofructokinase 1: pfkA (EC958_4400); 6-phosphofructokinase 2: pfkB (EC958_1945).
  D-Fructose 1,6-bisphosphate <=> Glycerone phosphate + D-Glyceraldehyde 3-phosphate (R01068, EC 4.1.2.13). Catalysed by fructose-bisphosphate aldolase, class II: EC958_3204, EC958_4065, EC958_4066; fructose-bisphosphate aldolase, class I: EC958_2432.
  D-Glyceraldehyde 3-phosphate <=> Glycerone phosphate (R01015, EC 5.3.1.1). Catalysed by triosephosphate isomerase (TIM): tpiA (EC958_4404).
  D-Glyceraldehyde 3-phosphate <=> 3-Phospho-D-glyceroyl phosphate. D-Glyceraldehyde 3-phosphate + Orthophosphate + NAD+ <=> 3-Phospho-D-glyceroyl phosphate + NADH + H+ (R01061, EC 1.2.1.12). Catalysed by glyceraldehyde 3-phosphate dehydrogenase (phosphorylating): EC958_1696, gapA (EC958_2001).
  D-Glyceraldehyde 3-phosphate + D-Fructose 6-phosphate <=> D-Erythrose 4-phosphate + D-Xylulose 5-phosphate. D-Fructose 6-phosphate + D-Glyceraldehyde 3-phosphate <=> D-Erythrose 4-phosphate + D-Xylulose 5-phosphate (R01067, EC 2.2.1.1). Catalysed by transketolase: EC958_0699, tktB (EC958_2781).
  D-Glyceraldehyde 3-phosphate + Sedoheptulose 7-phosphate <=> D-Xylulose 5-phosphate + D-Ribose 5-phosphate. Sedoheptulose 7-phosphate + D-Glyceraldehyde 3-phosphate <=> D-Ribose 5-phosphate + D-Xylulose 5-phosphate (R01641, EC 2.2.1.1). Catalysed by transketolase: EC958_0699, tktB.
  D-Ribose 5-phosphate <=> 5-Phospho-alpha-D-ribose 1-diphosphate. ATP + D-Ribose 5-phosphate <=> AMP + 5-Phospho-alpha-D-ribose 1-diphosphate (R01049, EC 2.7.6.1). Catalysed by ribose-phosphate pyrophosphokinase: prsA (EC958_1475).
  D-Ribose 5-phosphate <=> D-Ribulose 5-phosphate (R01056, EC 5.3.1.6). Catalysed by ribose 5-phosphate isomerase A: rpiA (EC958_3194); ribose 5-phosphate isomerase B: rpiB (EC958_4571).
  D-Glyceraldehyde 3-phosphate + Sedoheptulose 7-phosphate <=> D-Erythrose 4-phosphate + D-Fructose 6-phosphate. Sedoheptulose 7-phosphate + D-Glyceraldehyde 3-phosphate <=> D-Erythrose 4-phosphate + D-Fructose 6-phosphate (R08575, EC 2.2.1.2). Catalysed by transaldolase: talB (EC958_0141), talA (EC958_2780).
  D-Fructose 6-phosphate <=> D-Fructose 1,6-bisphosphate. D-Fructose 1,6-bisphosphate + H2O <=> D-Fructose 6-phosphate + Orthophosphate (R00762, EC 3.1.3.11). Catalysed by fructose-1,6-bisphosphatase II: EC958_3214, glpX (EC958_4410); fructose-1,6-bisphosphatase I: EC958_4725.
  2-Oxoadipate <=> Glutaryl-CoA. 2-Oxoadipate + CoA + NAD+ <=> Glutaryl-CoA + CO2 + NADH + H+ (R01933, EC 1.2.1.-). Catalysed by dihydrolipoyl dehydrogenase: lpdA, EC958_4518; 2-oxoglutarate dehydrogenase E2 component (dihydrolipoamide succinyltransferase): sucB, EC958_4517.
  Indole <=> L-Tryptophan. L-Serine + Indole <=> L-Tryptophan + H2O (R00674, EC 4.2.1.20). Catalysed by tryptophan synthase alpha chain: trpA; tryptophan synthase beta chain: trpB.
  S-Adenosyl-L-methionine <=> S-Adenosylmethioninamine. S-Adenosyl-L-methionine + H+ <=> S-Adenosylmethioninamine + CO2 (R00178, EC 4.1.1.50). Catalysed by S-adenosylmethionine decarboxylase: speD (EC958_0262).
  Shikimate <=> 3-Dehydroshikimate. Shikimate + NAD+ <=> 3-Dehydroshikimate + NADH + H+ (R06847, EC 1.1.1.282). Catalysed by quinate/shikimate dehydrogenase: ydiB.
  L-Arginine <=> Agmatine. L-Arginine <=> Agmatine + CO2 (R00566, EC 4.1.1.19). Catalysed by arginine decarboxylase: EC958_4597; arginine decarboxylase: speA (EC958_5055).
  Agmatine <=> Putrescine. Agmatine + H2O <=> Putrescine + Urea (R01157, EC 3.5.3.11). Catalysed by agmatinase: speB (EC958_5053).
  Prephenate <=> 3-(4-Hydroxyphenyl)pyruvate. Prephenate + NAD+ <=> 3-(4-Hydroxyphenyl)pyruvate + CO2 + NADH + H+ (R01728, EC 1.3.1.12). Catalysed by chorismate mutase / prephenate dehydrogenase: tyrA.
  Isocitrate <=> Oxalosuccinate. Isocitrate + NADP+ <=> Oxalosuccinate + NADPH + H+ (R01899, EC 1.1.1.42). Catalysed by isocitrate dehydrogenase: icdA (EC958_1333).
  Oxalosuccinate <=> 2-Oxoglutarate. Oxalosuccinate <=> 2-Oxoglutarate + CO2 (R00268, EC 1.1.1.42). Catalysed by isocitrate dehydrogenase: icdA.
  (S)-Malate <=> Oxaloacetate. (S)-Malate + Quinone <=> Oxaloacetate + Hydroquinone (R00361, EC 1.1.5.4). Catalysed by malate dehydrogenase (quinone): EC958_2547.
  (S)-Malate <=> Fumarate. (S)-Malate <=> Fumarate + H2O (R01082, EC 4.2.1.2). Catalysed by fumarate hydratase D: ydhZ (EC958_1895); fumarate hydratase, class I: fumA (EC958_1831), fumB (EC958_4601); fumarate hydratase, class II: fumC (EC958_1830); fumarate hydratase E: yggD (EC958_3213).
  D-Glucose 1-phosphate <=> alpha-D-Glucose 6-phosphate (R00959, EC 5.4.2.2). Catalysed by phosphoglucomutase: EC958_0806.
  alpha-D-Glucose 6-phosphate <=> beta-D-Glucose 6-phosphate (R02739, EC 5.1.3.15, 5.3.1.9). Catalysed by glucose-6-phosphate 1-epimerase: yeaD (EC958_2002); glucose-6-phosphate isomerase: EC958_4480.
  beta-D-Glucose 6-phosphate <=> D-Glucono-1,5-lactone 6-phosphate. beta-D-Glucose 6-phosphate + NADP+ <=> D-Glucono-1,5-lactone 6-phosphate + NADPH + H+ (R02736, EC 1.1.1.363, 1.1.1.49). Catalysed by glucose-6-phosphate 1-dehydrogenase: EC958_2072.
  D-Glucono-1,5-lactone 6-phosphate <=> 6-Phospho-D-gluconate. D-Glucono-1,5-lactone 6-phosphate + H2O <=> 6-Phospho-D-gluconate (R02035, EC 3.1.1.31). Catalysed by 6-phosphogluconolactonase: ybhE (EC958_0879).
  6-Phospho-D-gluconate <=> D-Ribulose 5-phosphate. 6-Phospho-D-gluconate + NADP+ <=> D-Ribulose 5-phosphate + CO2 + NADPH + H+ (R01528, EC 1.1.1.44). Catalysed by 6-phosphogluconate dehydrogenase: EC958_2370.
  6-Phospho-D-gluconate <=> D-Ribulose 5-phosphate. 6-Phospho-D-gluconate + NAD+ <=> D-Ribulose 5-phosphate + CO2 + NADH + H+ (R10221, EC 1.1.1.343). Catalysed by 6-phosphogluconate dehydrogenase: EC958_2370.
  beta-D-Glucose 6-phosphate <=> D-Glucono-1,5-lactone 6-phosphate. beta-D-Glucose 6-phosphate + NAD+ <=> D-Glucono-1,5-lactone 6-phosphate + NADH + H+ (R10907, EC 1.1.1.363). Catalysed by glucose-6-phosphate 1-dehydrogenase: EC958_2072.
  alpha-D-Glucose 6-phosphate <=> beta-D-Fructose 6-phosphate (R02740, EC 5.3.1.9). Catalysed by glucose-6-phosphate isomerase: EC958_4480.
  alpha-D-Glucose 6-phosphate <=> D-Fructose 6-phosphate (R13199, EC 5.3.1.9). Catalysed by glucose-6-phosphate isomerase: EC958_4480.
  D-Glucose 1-phosphate <=> D-Glucose 6-phosphate (R08639, EC 5.4.2.2). Catalysed by phosphoglucomutase: EC958_0806.
  D-Glucose 6-phosphate <=> D-Glucose. ATP + D-Glucose <=> ADP + D-Glucose 6-phosphate (R00299, EC 2.7.1.2). Catalysed by glucokinase: EC958_5009.
  D-Gluconic acid <=> 6-Phospho-D-gluconate. ATP + D-Gluconic acid <=> ADP + 6-Phospho-D-gluconate (R01737, EC 2.7.1.12). Catalysed by gluconokinase: gntK (EC958_3832).
  D-Glucose <=> D-Glucono-1,5-lactone. D-Glucose + Ubiquinone <=> D-Glucono-1,5-lactone + Ubiquinol (R06620, EC 1.1.5.2). Catalysed by quinoprotein glucose dehydrogenase: EC958_0266.
  D-Glucose 6-phosphate <=> D-Fructose 6-phosphate (R00771, EC 5.3.1.9). Catalysed by glucose-6-phosphate isomerase: EC958_4480.
  1D-myo-Inositol 3-phosphate <=> myo-Inositol. 1D-myo-Inositol 3-phosphate + H2O <=> myo-Inositol + Orthophosphate (R01187, EC 3.1.3.25). Catalysed by myo-inositol-1(or 4)-monophosphatase: suhB (EC958_2844).
  Starch <=> D-Glucose 1-phosphate. Starch + Orthophosphate <=> Amylose + D-Glucose 1-phosphate (R02111, EC 2.4.1.1). Catalysed by glycogen phosphorylase: malP (EC958_3811), glgP (EC958_3822); 4-alpha-glucanotransferase: malQ (EC958_3810).
  Starch <=> Maltose + Dextrin. Starch <=> Dextrin + Maltose (R02112, EC 3.2.1.1). Catalysed by alpha-amylase: amyA (EC958_2195), malS (EC958_3978).
  Maltodextrin <=> Maltose. Maltodextrin + H2O <=> Maltose (R11262, EC 3.2.1.1). Catalysed by alpha-amylase: amyA, malS.
  alpha,alpha-Trehalose <=> D-Glucose. alpha,alpha-Trehalose + H2O <=> 2 D-Glucose (R00010, EC 3.2.1.28). Catalysed by alpha,alpha-trehalase: treA (EC958_1441), treF (EC958_3923).
  L-Homoserine <=> O-Succinyl-L-homoserine. Succinyl-CoA + L-Homoserine <=> CoA + O-Succinyl-L-homoserine (R01777, EC 2.3.1.46). Catalysed by homoserine O-succinyltransferase/O-acetyltransferase: metA (EC958_4460).
  O-Succinyl-L-homoserine <=> Succinate + L-Cystathionine. O-Succinyl-L-homoserine + L-Cysteine <=> L-Cystathionine + Succinate (R03260, EC 2.5.1.48). Catalysed by cystathionine gamma-synthase: metB (EC958_4424).
  Succinate <=> Succinyl-CoA. ATP + Succinate + CoA <=> ADP + Orthophosphate + Succinyl-CoA (R00405, EC 6.2.1.5). Catalysed by succinyl-CoA synthetase alpha subunit: sucD (EC958_0843), EC958_4520; succinyl-CoA synthetase beta subunit: sucC (EC958_0842), EC958_4519.
  Succinate <=> Fumarate. Quinone + Succinate <=> Hydroquinone + Fumarate (R02164, EC 1.3.5.1). Catalysed by succinate dehydrogenase flavoprotein subunit: sdhA (EC958_0838); succinate dehydrogenase iron-sulfur subunit: sdhB (EC958_0839); succinate dehydrogenase cytochrome b subunit: sdhC (EC958_0836); succinate dehydrogenase membrane anchor subunit: sdhD (EC958_0837); succinate dehydrogenase flavoprotein subunit: frdA (EC958_4645); succinate dehydrogenase iron-sulfur subunit: frdB (EC958_4644); succinate dehydrogenase subunit C: frdC (EC958_4643); succinate dehydrogenase subunit D: frdD (EC958_4642).
  L-Threonine <=> Glycine. L-Threonine <=> Glycine + Acetaldehyde (R00751, EC 4.1.2.48). Catalysed by threonine aldolase: ybjU (EC958_0982).
  L-Threonine <=> 2-Oxobutanoate. L-Threonine <=> 2-Oxobutanoate + Ammonia (R00996, EC 4.3.1.19). Catalysed by threonine dehydratase: tdcB, ilvA.
  Fe-coproporphyrin III <=> Coproporphyrin III. Fe-coproporphyrin III + 2 H+ <=> Coproporphyrin III + Fe2+ (R11329, EC 4.99.1.9). Catalysed by protoporphyrin/coproporphyrin ferrochelatase: hemH.
  Aminofructose 6-phosphate <=> Iminoerythrose 4-phosphate. Aminofructose 6-phosphate + D-Ribose 5-phosphate <=> Iminoerythrose 4-phosphate + Sedoheptulose 7-phosphate (R06590, EC 2.2.1.1). Catalysed by transketolase: EC958_0699, tktB.
  AMP <=> ADP. ATP + AMP <=> 2 ADP (R00127, EC 2.7.4.3). Catalysed by adenylate kinase: EC958_0613.
  IMP <=> 1-(5'-Phosphoribosyl)-5-formamido-4-imidazolecarboxamide. IMP + H2O <=> 1-(5'-Phosphoribosyl)-5-formamido-4-imidazolecarboxamide (R01127, EC 3.5.4.10). Catalysed by phosphoribosylaminoimidazolecarboxamide formyltransferase / IMP cyclohydrolase: purH (EC958_5117).
  IMP <=> Xanthosine 5'-phosphate. IMP + NAD+ + H2O <=> Xanthosine 5'-phosphate + NADH + H+ (R01130, EC 1.1.1.205). Catalysed by IMP dehydrogenase: guaB (EC958_2815).
  Xanthosine 5'-phosphate <=> Xanthine. Xanthosine 5'-phosphate + Diphosphate <=> Xanthine + 5-Phospho-alpha-D-ribose 1-diphosphate (R02142, EC 2.4.2.22, 2.4.2.8). Catalysed by hypoxanthine phosphoribosyltransferase: EC958_0267; xanthine phosphoribosyltransferase: gpt (EC958_0416).
  Xanthosine 5'-phosphate <=> Xanthosine. Xanthosine 5'-phosphate + H2O <=> Xanthosine + Orthophosphate (R02719, EC 3.1.3.5). Catalysed by 5'-nucleotidase: nagD (EC958_0783); 5'/3'-nucleotidase: surE (EC958_3015); 5'-nucleotidase / UDP-sugar diphosphatase: ushA (EC958_0619).
  Xanthosine <=> Xanthine. Xanthosine + Orthophosphate <=> Xanthine + alpha-D-Ribose 1-phosphate (R02297, EC 2.4.2.1). Catalysed by purine-nucleoside phosphorylase: xapA (EC958_5019); purine-nucleoside phosphorylase: deoD (EC958_0114); purine/pyrimidine-nucleoside phosphorylase: yaiE (EC958_0528).
  L-Asparagine <=> L-Aspartate. ATP + L-Aspartate + Ammonia <=> AMP + Diphosphate + L-Asparagine (R00483, EC 6.3.1.1). Catalysed by aspartate--ammonia ligase: asnA (EC958_4217).
  L-Asparagine <=> L-Aspartate. L-Asparagine + H2O <=> L-Aspartate + Ammonia (R00485, EC 3.5.1.1). Catalysed by L-asparaginase: ansA (EC958_1988), ansB (EC958_3246); L-asparaginase / beta-aspartyl-peptidase: ybiK (EC958_0940).
  Sulfate <=> Adenylyl sulfate. ATP + Sulfate <=> Diphosphate + Adenylyl sulfate (R00529, EC 2.7.7.4). Catalysed by sulfate adenylyltransferase subunit 1: cysN (EC958_3022); sulfate adenylyltransferase subunit 2: cysD (EC958_3023).
  L-Asparagine <=> L-Aspartate. ATP + L-Aspartate + L-Glutamine + H2O <=> AMP + Diphosphate + L-Asparagine + L-Glutamate (R00578, EC 6.3.5.4). Catalysed by asparagine synthase (glutamine-hydrolysing): asnB (EC958_0782).
  N-Acetylornithine <=> L-Ornithine. N-Acetylornithine + H2O <=> Acetate + L-Ornithine (R00669, EC 3.5.1.16). Catalysed by acetylornithine deacetylase: argE (EC958_4443).
  (S)-Lactate <=> Pyruvate. (S)-Lactate + NAD+ <=> Pyruvate + NADH + H+ (R00703, EC 1.1.1.27). Catalysed by L-lactate dehydrogenase: EC958_4522.
  Ethanol <=> Acetaldehyde. Ethanol + NADP+ <=> Acetaldehyde + NADPH + H+ (R00746, EC 1.1.1.2). Catalysed by alcohol/geraniol dehydrogenase (NADP+): yjgB (EC958_4759); alcohol dehydrogenase (NADP+): yahK (EC958_0476).
  Ethanol <=> Acetaldehyde. Ethanol + NAD+ <=> Acetaldehyde + NADH + H+ (R00754, EC 1.1.1.1). Catalysed by S-(hydroxymethyl)glutathione dehydrogenase / alcohol dehydrogenase: adhC (EC958_0501); alcohol dehydrogenase: eutG (EC958_2769); acetaldehyde dehydrogenase / alcohol dehydrogenase: adhE (EC958_1514); alcohol dehydrogenase, propanol-preferring: adhP (EC958_1744); alcohol dehydrogenase: yiaY (EC958_3997).
  5-Phosphoribosylamine <=> 5-Phospho-alpha-D-ribose 1-diphosphate. 5-Phosphoribosylamine + Diphosphate + L-Glutamate <=> L-Glutamine + 5-Phospho-alpha-D-ribose 1-diphosphate + H2O (R01072, EC 2.4.2.14). Catalysed by amidophosphoribosyltransferase: purF (EC958_2647).
  L-Leucine <=> 4-Methyl-2-oxopentanoate. L-Leucine + 2-Oxoglutarate <=> 4-Methyl-2-oxopentanoate + L-Glutamate (R01090, EC 2.6.1.42). Catalysed by branched-chain amino acid aminotransferase: ilvE.
  Phenyllactate <=> Phenylpyruvate. Phenyllactate + NAD+ <=> Phenylpyruvate + NADH + H+ (R01370, EC 1.1.1.237). Catalysed by hydroxycarboxylate dehydrogenase B: ybiC (EC958_0914).
  Phenyllactate <=> Phenylpyruvate. Phenyllactate + NADP+ <=> Phenylpyruvate + NADPH + H+ (R01371, EC 1.1.1.237). Catalysed by hydroxycarboxylate dehydrogenase B: ybiC.
  alpha-D-Glucose <=> beta-D-Glucose (R01602, EC 5.1.3.3). Catalysed by aldose 1-epimerase: galM (EC958_0868), yphB (EC958_2850), EC958_4359.
  beta-D-Glucose <=> beta-D-Glucose 6-phosphate. ATP + beta-D-Glucose <=> ADP + beta-D-Glucose 6-phosphate (R01600, EC 2.7.1.2). Catalysed by glucokinase: EC958_5009.
  Apo-[acyl-carrier protein] <=> Acyl-carrier protein. CoA + Apo-[acyl-carrier protein] <=> Adenosine 3',5'-bisphosphate + Acyl-carrier protein (R01625, EC 2.7.8.7). Catalysed by holo-[acyl-carrier protein] synthase: acpS (EC958_2869); enterobactin synthetase component D / holo-[acyl-carrier protein] synthase: entD.
  alpha-D-Glucose <=> alpha-D-Glucose 6-phosphate. ATP + alpha-D-Glucose <=> ADP + alpha-D-Glucose 6-phosphate (R01786, EC 2.7.1.2). Catalysed by glucokinase: EC958_5009.
  (S)-3-Hydroxybutanoyl-CoA <=> Acetoacetyl-CoA. (S)-3-Hydroxybutanoyl-CoA + NAD+ <=> Acetoacetyl-CoA + NADH + H+ (R01975, EC 1.1.1.35). Catalysed by 3-hydroxyacyl-CoA dehydrogenase / enoyl-CoA hydratase / 3-hydroxybutyryl-CoA epimerase: EC958_2675; 3-hydroxyacyl-CoA dehydrogenase / enoyl-CoA hydratase / 3-hydroxybutyryl-CoA epimerase / enoyl-CoA isomerase: fadB (EC958_4326).
  N-Acetylornithine <=> N-Acetyl-L-glutamate 5-semialdehyde. N-Acetylornithine + 2-Oxoglutarate <=> N-Acetyl-L-glutamate 5-semialdehyde + L-Glutamate (R02283, EC 2.6.1.11). Catalysed by acetylornithine/N-succinyldiaminopimelate aminotransferase: argD (EC958_3756).
  Bilirubin beta-diglucuronide <=> D-Urobilinogen. Bilirubin beta-diglucuronide + 2 H2O + 3 Reduced acceptor <=> D-Urobilinogen + 2 D-Glucuronate + 3 Acceptor (R04979, EC 3.2.1.31). Catalysed by beta-glucuronidase: uidA (EC958_1838).
  Prunasin <=> Mandelonitrile. Prunasin + H2O <=> Mandelonitrile + D-Glucose (R02558, EC 3.2.1.21). Catalysed by beta-glucosidase: bglX.
  (R,R)-Butane-2,3-diol <=> (R)-Acetoin. (R,R)-Butane-2,3-diol + NAD+ <=> (R)-Acetoin + NADH + H+ (R02946, EC 1.1.1.4). Catalysed by meso-butanediol dehydrogenase / (S,S)-butanediol dehydrogenase / diacetyl reductase: EC958_0692.
  Prunasin <=> Amygdalin. Prunasin + D-Glucose <=> Amygdalin + H2O (R02985, EC 3.2.1.21). Catalysed by beta-glucosidase: bglX.
  (S)-3-Hydroxybutanoyl-CoA <=> Crotonoyl-CoA. (S)-3-Hydroxybutanoyl-CoA <=> Crotonoyl-CoA + H2O (R03026, EC 4.2.1.150, 4.2.1.17). Catalysed by short-chain-enoyl-CoA hydratase: EC958_4508, EC958_4697; 3-hydroxyacyl-CoA dehydrogenase / enoyl-CoA hydratase / 3-hydroxybutyryl-CoA epimerase: EC958_2675; 3-hydroxyacyl-CoA dehydrogenase / enoyl-CoA hydratase / 3-hydroxybutyryl-CoA epimerase / enoyl-CoA isomerase: fadB.
  (R)-3-(4-Hydroxyphenyl)lactate <=> 3-(4-Hydroxyphenyl)pyruvate. (R)-3-(4-Hydroxyphenyl)lactate + NAD+ <=> 3-(4-Hydroxyphenyl)pyruvate + NADH + H+ (R03337, EC 1.1.1.237). Catalysed by hydroxycarboxylate dehydrogenase B: ybiC.
  (R)-3-(4-Hydroxyphenyl)lactate <=> 3-(4-Hydroxyphenyl)pyruvate. (R)-3-(4-Hydroxyphenyl)lactate + NADP+ <=> 3-(4-Hydroxyphenyl)pyruvate + NADPH + H+ (R03339, EC 1.1.1.237). Catalysed by hydroxycarboxylate dehydrogenase B: ybiC.
  (S,S)-Butane-2,3-diol <=> (S)-Acetoin. (S,S)-Butane-2,3-diol + NAD+ <=> (S)-Acetoin + NADH + H+ (R03707, EC 1.1.1.76). Catalysed by meso-butanediol dehydrogenase / (S,S)-butanediol dehydrogenase / diacetyl reductase: EC958_0692.
  5-Phosphoribosylamine <=> 5'-Phosphoribosylglycinamide. ATP + 5-Phosphoribosylamine + Glycine <=> ADP + Orthophosphate + 5'-Phosphoribosylglycinamide (R04144, EC 6.3.4.13). Catalysed by phosphoribosylamine---glycine ligase: purD (EC958_5116).
  5'-Phosphoribosylglycinamide <=> 5'-Phosphoribosyl-N-formylglycinamide. 10-Formyltetrahydrofolate + 5'-Phosphoribosylglycinamide <=> Tetrahydrofolate + 5'-Phosphoribosyl-N-formylglycinamide (R04325, EC 2.1.2.2). Catalysed by phosphoribosylglycinamide formyltransferase 1: purN (EC958_2806).
  5'-Phosphoribosyl-N-formylglycinamide <=> 2-(Formamido)-N1-(5'-phosphoribosyl)acetamidine. ATP + 5'-Phosphoribosyl-N-formylglycinamide + L-Glutamine + H2O <=> ADP + Orthophosphate + 2-(Formamido)-N1-(5'-phosphoribosyl)acetamidine + L-Glutamate (R04463, EC 6.3.5.3). Catalysed by phosphoribosylformylglycinamidine synthase: purL (EC958_2863).
  2-(Formamido)-N1-(5'-phosphoribosyl)acetamidine <=> Aminoimidazole ribotide. ATP + 2-(Formamido)-N1-(5'-phosphoribosyl)acetamidine <=> ADP + Orthophosphate + Aminoimidazole ribotide (R04208, EC 6.3.3.1). Catalysed by phosphoribosylformylglycinamidine cyclo-ligase: purM (EC958_2805).
  Aminoimidazole ribotide <=> 5-Carboxyamino-1-(5-phospho-D-ribosyl)imidazole. ATP + Aminoimidazole ribotide + HCO3- <=> ADP + Orthophosphate + 5-Carboxyamino-1-(5-phospho-D-ribosyl)imidazole (R07404, EC 6.3.4.18). Catalysed by 5-(carboxyamino)imidazole ribonucleotide synthase: purK (EC958_0660).
  5-Carboxyamino-1-(5-phospho-D-ribosyl)imidazole <=> 1-(5-Phospho-D-ribosyl)-5-amino-4-imidazolecarboxylate (R07405, EC 5.4.99.18). Catalysed by 5-(carboxyamino)imidazole ribonucleotide mutase: purE (EC958_0661).
  1-(5-Phospho-D-ribosyl)-5-amino-4-imidazolecarboxylate <=> 1-(5'-Phosphoribosyl)-5-amino-4-(N-succinocarboxamide)-imidazole. ATP + 1-(5-Phospho-D-ribosyl)-5-amino-4-imidazolecarboxylate + L-Aspartate <=> ADP + Orthophosphate + 1-(5'-Phosphoribosyl)-5-amino-4-(N-succinocarboxamide)-imidazole (R04591, EC 6.3.2.6). Catalysed by phosphoribosylaminoimidazole-succinocarboxamide synthase: purC (EC958_2793).
  1-(5'-Phosphoribosyl)-5-amino-4-(N-succinocarboxamide)-imidazole <=> 1-(5'-Phosphoribosyl)-5-amino-4-imidazolecarboxamide. 1-(5'-Phosphoribosyl)-5-amino-4-(N-succinocarboxamide)-imidazole <=> Fumarate + 1-(5'-Phosphoribosyl)-5-amino-4-imidazolecarboxamide (R04559, EC 4.3.2.2). Catalysed by adenylosuccinate lyase: purB (EC958_1328).
  1-(5'-Phosphoribosyl)-5-amino-4-imidazolecarboxamide <=> 1-(5'-Phosphoribosyl)-5-formamido-4-imidazolecarboxamide. 10-Formyltetrahydrofolate + 1-(5'-Phosphoribosyl)-5-amino-4-imidazolecarboxamide <=> Tetrahydrofolate + 1-(5'-Phosphoribosyl)-5-formamido-4-imidazolecarboxamide (R04560, EC 2.1.2.3). Catalysed by phosphoribosylaminoimidazolecarboxamide formyltransferase / IMP cyclohydrolase: purH.
  5'-Phosphoribosylglycinamide <=> 5'-Phosphoribosyl-N-formylglycinamide. Formate + ATP + 5'-Phosphoribosylglycinamide <=> ADP + Orthophosphate + 5'-Phosphoribosyl-N-formylglycinamide (R06974, EC 6.3.1.21). Catalysed by phosphoribosylglycinamide formyltransferase 2: purT (EC958_2069).
  (2S,3S)-3-Hydroxy-2-methylbutanoyl-CoA <=> 2-Methylacetoacetyl-CoA. (2S,3S)-3-Hydroxy-2-methylbutanoyl-CoA + NAD+ <=> 2-Methylacetoacetyl-CoA + NADH + H+ (R04203, EC 1.1.1.35). Catalysed by 3-hydroxyacyl-CoA dehydrogenase / enoyl-CoA hydratase / 3-hydroxybutyryl-CoA epimerase: EC958_2675; 3-hydroxyacyl-CoA dehydrogenase / enoyl-CoA hydratase / 3-hydroxybutyryl-CoA epimerase / enoyl-CoA isomerase: fadB.
  (2S,3S)-3-Hydroxy-2-methylbutanoyl-CoA <=> 2-Methylbut-2-enoyl-CoA. (2S,3S)-3-Hydroxy-2-methylbutanoyl-CoA <=> 2-Methylbut-2-enoyl-CoA + H2O (R04204, EC 4.2.1.17). Catalysed by 3-hydroxyacyl-CoA dehydrogenase / enoyl-CoA hydratase / 3-hydroxybutyryl-CoA epimerase: EC958_2675; 3-hydroxyacyl-CoA dehydrogenase / enoyl-CoA hydratase / 3-hydroxybutyryl-CoA epimerase / enoyl-CoA isomerase: fadB.
  2-Octaprenyl-6-methoxy-1,4-benzoquinone <=> 2-Octaprenyl-3-methyl-6-methoxy-1,4-benzoquinone. 2-Octaprenyl-6-methoxy-1,4-benzoquinone + S-Adenosyl-L-methionine <=> 2-Octaprenyl-3-methyl-6-methoxy-1,4-benzoquinone + S-Adenosyl-L-homocysteine (R04990). Catalysed by demethylmenaquinone methyltransferase / 2-methoxy-6-polyprenyl-1,4-benzoquinol methylase: ubiE.
  2-Octaprenyl-3-methyl-5-hydroxy-6-methoxy-1,4-benzoquinone <=> Ubiquinone-8. 2-Octaprenyl-3-methyl-5-hydroxy-6-methoxy-1,4-benzoquinone + S-Adenosyl-L-methionine <=> Ubiquinone-8 + S-Adenosyl-L-homocysteine (R05614, EC 2.1.1.64). Catalysed by 2-polyprenyl-6-hydroxyphenyl methylase / 3-demethylubiquinone-9 3-methyltransferase: ubiG.
  meso-2,3-Butanediol <=> (R)-Acetoin. meso-2,3-Butanediol + NAD+ <=> (R)-Acetoin + NADH + H+ (R10505, EC 1.1.1.-). Catalysed by meso-butanediol dehydrogenase / (S,S)-butanediol dehydrogenase / diacetyl reductase: EC958_0692.
  Links Sinigrin and Sinigrin-6-phosphate. Sinigrin + Protein N(pi)-phospho-L-histidine <=> Sinigrin-6-phosphate + Protein histidine (R13791, EC 2.7.1.-). Catalysed by beta-glucoside PTS system EIICBA component: bglF (EC958_4195).
  UDP-glucose <=> D-Glucose 1-phosphate. UTP + D-Glucose 1-phosphate <=> Diphosphate + UDP-glucose (R00289, EC 2.7.7.9). Catalysed by UTP--glucose-1-phosphate uridylyltransferase: galU (EC958_1509), galF (EC958_2382).
  D-Fructose <=> D-Fructose 6-phosphate. ATP + D-Fructose <=> ADP + D-Fructose 6-phosphate (R00760, EC 2.7.1.4). Catalysed by fructokinase: yajF (EC958_0532), EC958_3041, EC958_4064.
  Sucrose <=> D-Fructose. Sucrose + H2O <=> D-Fructose + D-Glucose (R00801, EC 3.2.1.20, 3.2.1.26). Catalysed by alpha-glucosidase: malZ (EC958_0541), EC958_4077; beta-fructofuranosidase: EC958_3044.
  UDP-glucose <=> alpha,alpha'-Trehalose 6-phosphate. UDP-glucose + alpha-D-Glucose 6-phosphate <=> UDP + alpha,alpha'-Trehalose 6-phosphate (R02737, EC 2.4.1.15). Catalysed by trehalose 6-phosphate synthase: otsA (EC958_2116).
  alpha,alpha'-Trehalose 6-phosphate <=> alpha,alpha-Trehalose. alpha,alpha'-Trehalose 6-phosphate + H2O <=> alpha,alpha-Trehalose + Orthophosphate (R02778, EC 3.1.3.12). Catalysed by trehalose 6-phosphate phosphatase: otsB (EC958_2117).
  Enzyme N6-(dihydrolipoyl)lysine + NAD+ <=> Enzyme N6-(lipoyl)lysine + NADH + H+ (R07618, EC 1.8.1.4). Catalysed by dihydrolipoyl dehydrogenase: lpdA, EC958_4518.
  Sinigrin-6-phosphate + H2O <=> Allyl isothiocyanate + Sulfate + D-Glucose 6-phosphate (R13792, EC 3.2.1.86). Catalysed by 6-phospho-beta-glucosidase: bglA (EC958_3183), bglB (EC958_4194).

[Other genes on the map]
  glpE (EC958_3817): thiosulfate sulfurtransferase [K02439; EC 2.8.1.1]
  plsX (EC958_1286): phosphate acyltransferase [K03621; EC 2.3.1.274]
  yhbT (EC958_3557): 2-(all-trans-polyprenyl)phenol 6-hydroxylase (prephenate) accessory factor UbiT [K24843]

[Modules complete in this genome]
  Valine/isoleucine biosynthesis, pyruvate => valine / 2-oxobutanoate => isoleucine (M00019)
  Cysteine biosynthesis, serine => cysteine (M00021)
  Shikimate pathway, phosphoenolpyruvate + erythrose-4P => chorismate (M00022)
  Tryptophan biosynthesis, chorismate => tryptophan (M00023)
  Phenylalanine biosynthesis, chorismate => phenylpyruvate => phenylalanine (M00024)
  Riboflavin biosynthesis, plants and bacteria, GTP => riboflavin/FMN/FAD (M00125)
  C10-C20 isoprenoid biosynthesis, bacteria (M00364)
  Histidine biosynthesis, PRPP => histidine (M00026)
  Glyoxylate cycle (M00012)
  Menaquinone biosynthesis, chorismate (+ polyprenyl-PP) => menaquinol (M00116)
  Ubiquinone biosynthesis, prokaryotes, chorismate (+ polyprenyl-PP) => ubiquinol (M00117)
  Pantothenate biosynthesis, valine/L-aspartate => pantothenate (M00119)
  Threonine biosynthesis, aspartate => homoserine => threonine (M00018)
  Heme biosynthesis, plants and bacteria, glutamate => heme (M00121)
  C5 isoprenoid biosynthesis, non-mevalonate pathway (M00096)
  Leucine biosynthesis, 2-oxoisovalerate => 2-oxoisocaproate (M00432)
  Siroheme biosynthesis, glutamyl-tRNA => siroheme (M00846)
  dTDP-L-Rha biosynthesis, Glc-1P => dTDP-L-Rha (M00793)
  Aerobactin biosynthesis, lysine => aerobactin (M00918)
  Ubiquinone biosynthesis, O2-independent, prokaryotes, chorismate (+ polyprenyl-PP) => ubiquinol (M00989)
